Arnold2014_fum2_Cntl_Loopless_100220 (HAHerrmann/FluxSamplingCol0Fum2): Calvin-Benson cycle, pentose phosphate pathway
Organism: Arabidopsis thaliana
4 reactions and 6 genes.

1. F6P transketolase (FTK_h), EC 2.2.1.1
   Glyceraldehyde 3-phosphate + Fructose 6-phosphate ⇌ Erythrose 4-phosphate + Xylulose 5-phosphate  (chloroplast)
   Genes: 2*(AT3G60750 or AT2G45290)

2. S7P transketolase (STK_h), EC 2.2.1.1
   Glyceraldehyde 3-phosphate + Sedoheptulose 7-phosphate ⇌ Ribose 5-phosphate + Xylulose 5-phosphate  (chloroplast)
   Genes: 2*(AT3G60750 or AT2G45290)

3. R5P isomerase (R5PI_h), EC 5.3.1.6
   Ribose 5-phosphate ⇌ Ribulose 5-phosphate  (chloroplast)
   Genes: 2*(EMB3119)

4. Ru5P epimerase (Ru5PE_h), EC 5.1.3.1
   Xylulose 5-phosphate ⇌ Ribulose 5-phosphate  (chloroplast)
   Genes: 8*(RPE)

Genes: 2*, AT3G60750, AT2G45290, 8*, RPE, EMB3119